Pathway: Mismatch repair - Pseudomonas sp. VLB120
KEGG pathway psv03430
Organism: Pseudomonas sp. VLB120 (Prokaryotes > Bacteria > other Gammaproteobacteria > Pseudomonas)
Genes are placed on KEGG's reference pathway by orthology. The organism may not use every step.
Only part of this genome's gene assignments is listed here.
Class: Genetic Information Processing > Replication and repair

Genes:
sbcB (PVLB_04835): exonuclease I [K01141; EC 3.1.11.1]
ligB (PVLB_02340): NAD-dependent DNA ligase LigB [K01972; EC 6.5.1.2]
ligA (PVLB_16700): NAD-dependent DNA ligase LigA [K01972; EC 6.5.1.2]
PVLB_27552: NAD-dependent DNA ligase [K01972; EC 6.5.1.2]
dnaE (PVLB_19410): DNA polymerase III subunit alpha [K02337; EC 2.7.7.7]
PVLB_00010: DNA polymerase III subunit beta [K02338; EC 2.7.7.7]
PVLB_20230: DNA polymerase III subunit chi [K02339; EC 2.7.7.7]
holA (PVLB_03135): DNA polymerase III subunit delta [K02340; EC 2.7.7.7]
PVLB_07210: DNA polymerase III subunit delta' [K02341; EC 2.7.7.7]
PVLB_08620: DNA polymerase III subunit epsilon [K02342; EC 2.7.7.7]
PVLB_23475: DNA polymerase III subunit epsilon [K02342; EC 2.7.7.7]
PVLB_16625: DNA polymerase III subunits gamma and tau [K02343; EC 2.7.7.7]
mutL (PVLB_02715): DNA mismatch repair protein MutL [K03572]
xseA (PVLB_20035): exodeoxyribonuclease VII large subunit [K03601; EC 3.1.11.6]
PVLB_22570: exodeoxyribonuclease VII small subunit [K03602; EC 3.1.11.6]
uvrD (PVLB_25355): DNA-dependent helicase II [K03657; EC 5.6.2.4]
